Pathway: Sulfur cycle - Corynebacterium diphtheriae INCA 402
KEGG pathway cdh01320
Organism: Corynebacterium diphtheriae INCA 402 (Prokaryotes > Bacteria > Actinomycetota > Corynebacterium)
Genes are placed on KEGG's reference pathway by orthology. The organism may not use every step.
Class: Pathway map

[Reactions]
* Hydrogen sulfide => L-Cysteine. O-Acetyl-L-serine + Hydrogen sulfide <=> L-Cysteine + Acetate (R00897, EC 2.5.1.47). Catalysed by cysteine synthase: cysK (CDB402_1757).

[Modules complete in this genome]
* Cysteine biosynthesis, serine => cysteine (M00021)
